AGORA2 Escherichia coli 3 2303: Tryptophan metabolism
Organism: Escherichia coli 3 2303
18 reactions and 25 genes.

reaction | equation | compartment | EC | gene rule | PMID
5-Hydroxy-L-Tryptophan Decarboxy-Lyase | 5-hydroxy-L-tryptophan + proton -> Carbon dioxide + Serotonin | cytosol | 4.1.1.28 | WP_001005586.1 or EC32303_RS12295 | -
5-Hydroxykynurenamine Decarboxy-Lyase | 5-hydroxykynurenine + proton -> 5-Hydroxykynurenamine + Carbon dioxide | cytosol | 4.1.1.28 | EC32303_RS12295 or WP_001005586.1 | -
Acetyl Coenzyme A C-Acetyltransferase | 2 Acetyl-CoA <-> Acetoacetyl-CoA + Coenzyme A | cytosol | 2.3.1.9 | (EC32303_RS04195 or EC32303_RS11080 or WP_000438725.1 or WP_000531952.1) or (EC32303_RS13265 or EC32303_RS11080 or WP_000656030.1 or EC32303_RS04195) | -
anthranilate synthase | chorismate + L-glutamine -> anthranilate + L-glutamate + proton + Pyruvate | cytosol | 4.1.3.27 | 869691.4.3406_1.peg or 869691.4.3407_2_5.peg | -
anthranilate phosphoribosyltransferase | anthranilate + 5-Phospho-alpha-D-ribose 1-diphosphate -> Diphosphate + N-(5-Phospho-D-ribosyl)anthranilate | cytosol | 2.4.2.18 | 869691.4.3407_2_5.peg | -
phosphoribosylanthranilate isomerase | N-(5-Phospho-D-ribosyl)anthranilate <-> 1-(2-Carboxyphenylamino)-1-deoxy-D-ribulose 5-phosphate | cytosol | 5.3.1.24 | 869691.4.3408_9_6.peg | -
indole-3-glycerol-phosphate synthase | 1-(2-Carboxyphenylamino)-1-deoxy-D-ribulose 5-phosphate + proton -> C-(3-Indolyl)-glycerol 3-phosphate + Carbon dioxide + Water | cytosol | 4.1.1.48 | 869691.4.3408_9_6.peg | -
tryptophan synthase (indoleglycerol phosphate) | C-(3-Indolyl)-glycerol 3-phosphate + L-serine -> Glyceraldehyde 3-phosphate + Water + L-tryptophan | cytosol | 4.2.1.20 | 869691.4.3409_11.peg or 869691.4.3410_10.peg | -
(1S,2R)-1-C-(indol-3-yl)glycerol 3-phosphate | C-(3-Indolyl)-glycerol 3-phosphate <-> Glyceraldehyde 3-phosphate + Indole | cytosol | 4.2.1.20 | (EC32303_RS06970 and EC32303_RS06965) or EC32303_RS02545 | -
tryptophan synthase (indole) | Indole + L-serine -> Water + L-tryptophan | cytosol | 4.2.1.122, 4.2.1.20 | (EC32303_RS06965 and EC32303_RS06970) or EC32303_RS02545 | -
L-Tryptophan Decarboxy-Lyase | proton + L-tryptophan -> Carbon dioxide + Tryptamine | cytosol | 4.1.1.28 | WP_001005586.1 or EC32303_RS12295 | -
Tryptophan 2-monooxygenase | O2 + L-tryptophan -> Carbon dioxide + Water + Indole-3-acetamide | cytosol | 1.13.12.3 | - | -
Tryptophanase (L-tryptophan) irreversible | Water + L-tryptophan -> Indole + Ammonium + Pyruvate | cytosol | - | - | -
anthranilate synthase 2 | chorismate + Ammonium -> anthranilate + Water + proton + Pyruvate | cytosol | 4.1.3.27 | (EC32303_RS06980 and EC32303_RS06985) or (EC32303_RS02375 or WP_000052206.1) | -
5-(2-Formylethyl)-4,6-dihydroxypicolinate: NADP+ Oxidoreductase | 5-(beta-Formylethyl)-4,6-dihydroxypicolinate + Water + Nicotinamide adenine dinucleotide phosphate <-> 5-(beta-Carboxyethyl)-4,6-dihydroxypicolinate + 2 proton + Nicotinamide adenine dinucleotide phosphate - reduced | cytosol | - | WP_000799956.1 or EC32303_RS18520 | -
5-(2-Formylethyl)-4,6-dihydroxypicolinate: NAD+ Oxidoreductase | 5-(beta-Formylethyl)-4,6-dihydroxypicolinate + Water + Nicotinamide adenine dinucleotide <-> 5-(beta-Carboxyethyl)-4,6-dihydroxypicolinate + 2 proton + Nicotinamide adenine dinucleotide - reduced | cytosol | - | WP_000799956.1 or EC32303_RS18520 | -
Catalase | 2 3-hydroxyanthranilate + 4 O2 -> Cinnavalininate + 2 Hydrogen peroxide + 4 proton + 2 superoxide | cytosol | 1.11.1.6 | EC32303_RS14345 or EC32303_RS12230 | -
Picolinic Acid Decarboxylase | cis,cis-2-amino-3-(3-oxoprop-1-enyl)but-2-enedioate + proton -> 2-aminomuconate 6-semialdehyde(1-) + Carbon dioxide | cytosol | 4.1.1.45 | WP_001265681.1 | -